A KEGG organism pathway
Organism: Sorangium cellulosum So ce56 (Prokaryotes > Bacteria > Myxococcota > Sorangium)
The steps and any description are KEGG's general ones. This genome's genes are matched to them by orthology.

## Reactions
- 5-Methylphenazine-1-carboxylate => Pyocyanine. 5-Methylphenazine-1-carboxylate + NADH + Oxygen <=> Pyocyanine + NAD+ + CO2 + H2O (R11346, EC 1.14.13.218). Catalysed by 5-methylphenazine-1-carboxylate 1-monooxygenase: sce4807, sce4897, sce7525.
- Chorismate => Anthranilate. Chorismate + L-Glutamine <=> Anthranilate + Pyruvate + L-Glutamate (R00986, EC 4.1.3.27). Catalysed by anthranilate synthase component I: sce0620.
- Phenazine-1-carboxylate => 1-Hydroxyphenazine. Phenazine-1-carboxylate + NADH + Oxygen + H+ <=> 1-Hydroxyphenazine + NAD+ + CO2 + H2O (R11578, EC 1.14.13.218). Catalysed by 5-methylphenazine-1-carboxylate 1-monooxygenase: sce4807, sce4897, sce7525.

This pathway is Phenazine biosynthesis - Sorangium cellulosum So ce56.
KEGG pathway scl00405
Class: Metabolism > Biosynthesis of other secondary metabolites
